One subsystem of SYNPD (opencobra/COBRA.papers), a genome-scale metabolic model of Homo sapiens: 9 reactions and 14 genes.

1. D-Sorbitol Reductase, EC 1.1.1.21
   H+ + NADPH + D-Glucose => NADP+ + D-Sorbitol  (cytosol)
   Genes: AKR7A2 or AKR1A1 or AKR1B1 or AKR1A1
   Evidence: PMID 12071861, 9823300

2. D-Sorbitol Dehydrogenase (D-Fructose Producing), EC 1.1.1.14
   NAD+ + D-Sorbitol => H+ + NADH + D-Fructose  (cytosol)
   Genes: SORD
   Evidence: PMID 14965227

3. Ketohexokinase, EC 2.7.1.3
   ATP + D-Fructose => H+ + ADP + D-Fructose 1-Phosphate  (cytosol)
   Genes: KHK or KHK

4. D-Fructose 1-Phosphate D-Glyceraldehyde-3-Phosphate-Lyase, EC 4.1.2.13
   D-Fructose 1-Phosphate <=> Dihydroxyacetone Phosphate + D-Glyceraldehyde  (cytosol)
   Genes: ALDOA or ALDOA or ALDOA or ALDOB or ALDOC

5. Triokinase, EC 2.7.1.28
   ATP + D-Glyceraldehyde => H+ + ADP + Glyceraldehyde 3-Phosphate  (cytosol)

6. Hexokinase, EC 2.7.1.1
   Iinosine-5'-Triphosphate + D-Fructose => H+ + Inosine-5'-Diphosphate + D-Fructose 6-Phosphate  (cytosol)
   Genes: HK1 or HK2 or HK3
   Evidence: PMID 16906315, 7061426, 7150652, 8717435

7. UTP:D-Fructose-6-Phosphate 1-Phosphotransferase, EC 2.7.1.11
   Uridine-5'-TrIphosphate + D-Fructose 6-Phosphate => H+ + Uridine Diphosphate + D-Fructose 1,6-Bisphosphate  (cytosol)
   Genes: PFKL
   Evidence: PMID 11945275, 4276999

8. Hexokinase, EC 2.7.1.1
   Deoxyadenosine Triphosphate + D-Fructose => H+ + Deoxyadenosine Diphosphate + D-Fructose 6-Phosphate  (cytosol)
   Genes: HK1 or HK2 or HK3
   Evidence: PMID 16906315, 7061426, 7150652, 8717435

9. Hexokinase (D-Fructose:ATP), EC 2.7.1.1
   ATP + D-Fructose => H+ + ADP + D-Fructose 6-Phosphate  (cytosol)
   Genes: GCK or GCK or HK1 or HK1 or HK3 or HK1 or HK2 or GCK or HK1 or HKDC1 or HK1
   Note: D-Glucose, D-mannose, D-fructose, sorbitol and D-glucosamine can act as acceptors; ITP and dATP can act as donors. The liver isoenzyme has sometimes been called glucokinase. Same as 2.7.1.4

Genes: KHK, SORD, AKR7A2, AKR1A1, AKR1B1, PFKL, HK1, HK2, HK3, ALDOA, ALDOB, ALDOC, GCK, HKDC1

Subsystem: Fructose and mannose metabolism